One subsystem of AGORA2 Escherichia coli 180050, a genome-scale metabolic model of Escherichia coli 180050, version 2.01: 132 reactions and 13 genes.

reaction | equation | compartment | EC | gene rule | PMID
2-methylpropionyl-ACPmalonyl-[acyl-carrier-protein] C-acyltransferase (decarboxylating) | 2-methylpropionyl-ACP,isobutyryl-ACP + proton + Malonyl-[acyl-carrier protein] => 4-methyl-3-oxo-pentanoyl-ACP + acyl carrier protein + Carbon dioxide | cytosol | 2.3.1.41 | EC180050_RS06525 and EC180050_RS06545 | -
4-methyl-3-oxo-pentanoyl-ACPNADP+ oxidoreductase | 4-methyl-3-oxo-pentanoyl-ACP + proton + Nicotinamide adenine dinucleotide phosphate - reduced <=> 4-methyl-3-hydroxy-pentanoyl-ACP + Nicotinamide adenine dinucleotide phosphate | cytosol | 1.1.1.100 | EC180050_RS23555 or EC180050_RS06535 | -
3-methylbutanoyl-ACPmalonyl-[acyl-carrier-protein] C-acyltransferase (decarboxylating) | 3-methylbutanoyl-ACP,isovaleryl-ACP + proton + Malonyl-[acyl-carrier protein] => 5-methyl-3-oxo-hexanoyl-ACP + acyl carrier protein + Carbon dioxide | cytosol | 2.3.1.41 | EC180050_RS06545 and EC180050_RS06525 | -
5-methyl-3-oxo-hexanoyl-ACPNADP+ oxidoreductase | 5-methyl-3-oxo-hexanoyl-ACP + proton + Nicotinamide adenine dinucleotide phosphate - reduced <=> 5-methyl-3-hydroxy-hexanoyl-ACP + Nicotinamide adenine dinucleotide phosphate | cytosol | 1.1.1.100 | EC180050_RS23555 or EC180050_RS06535 | -
5-methyl-3-hydroxy-hexanoyl-ACP hydro-lyase | 5-methyl-3-hydroxy-hexanoyl-ACP => 5-methyl-trans-hex-2-enoyl-ACP + Water | cytosol | 4.2.1.59 | - | -
5-methyl-trans-hex-2-enoyl-ACPNAD+ oxidoreductase (A-specific) | 5-methyl-trans-hex-2-enoyl-ACP + proton + Nicotinamide adenine dinucleotide - reduced => 5-methyl-hexanoyl-ACP + Nicotinamide adenine dinucleotide | cytosol | 1.3.1.9 | EC180050_RS07710 | -
5-methyl-hexanoyl-ACPmalonyl-[acyl-carrier-protein] C-acyltransferase (decarboxylating) | 5-methyl-hexanoyl-ACP + proton + Malonyl-[acyl-carrier protein] => 7-methyl-3-oxo-octanoyl-ACP + acyl carrier protein + Carbon dioxide | cytosol | 2.3.1.41 | EC180050_RS06525 and EC180050_RS06545 | -
7-methyl-3-oxo-octanoyl-ACPNADP+ oxidoreductase | 7-methyl-3-oxo-octanoyl-ACP + proton + Nicotinamide adenine dinucleotide phosphate - reduced <=> 7-methyl-3-hydroxy-octanoyl-ACP + Nicotinamide adenine dinucleotide phosphate | cytosol | 1.1.1.100 | EC180050_RS23555 or EC180050_RS06535 | -
7-methyl-3-hydroxy-octanoyl-ACP hydro-lyase | 7-methyl-3-hydroxy-octanoyl-ACP => 7-methyl-trans-oct-2-enoyl-ACP + Water | cytosol | 4.2.1.59 | - | -
7-methyl-trans-oct-2-enoyl-ACPNAD+ oxidoreductase (A-specific) | 7-methyl-trans-oct-2-enoyl-ACP + proton + Nicotinamide adenine dinucleotide - reduced => 7-methyl-octanoyl-ACP + Nicotinamide adenine dinucleotide | cytosol | 1.3.1.9 | EC180050_RS07710 | -
7-methyl-octanoyl-ACPmalonyl-[acyl-carrier-protein] C-acyltransferase (decarboxylating) | 7-methyl-octanoyl-ACP + proton + Malonyl-[acyl-carrier protein] => 9-methyl-3-oxo-decanoyl-ACP + acyl carrier protein + Carbon dioxide | cytosol | 2.3.1.41 | EC180050_RS06525 and EC180050_RS06545 | -
9-methyl-3-oxo-decanoyl-ACPNADP+ oxidoreductase | 9-methyl-3-oxo-decanoyl-ACP + proton + Nicotinamide adenine dinucleotide phosphate - reduced <=> 9-methyl-3-hydroxy-decanoyl-ACP + Nicotinamide adenine dinucleotide phosphate | cytosol | 1.1.1.100 | EC180050_RS06535 or EC180050_RS23555 | -
9-methyl-3-hydroxy-decanoyl-ACP hydro-lyase | 9-methyl-3-hydroxy-decanoyl-ACP => 9-methyl-trans-dec-2-enoyl-ACP + Water | cytosol | 4.2.1.59 | - | -
9-methyl-trans-dec-2-enoyl-ACPNAD+ oxidoreductase (A-specific) | 9-methyl-trans-dec-2-enoyl-ACP + proton + Nicotinamide adenine dinucleotide - reduced => 9-methyl-decanoyl-ACP + Nicotinamide adenine dinucleotide | cytosol | 1.3.1.9 | EC180050_RS07710 | -
9-methyl-decanoyl-ACPmalonyl-[acyl-carrier-protein] C-acyltransferase (decarboxylating) | 9-methyl-decanoyl-ACP + proton + Malonyl-[acyl-carrier protein] => 11-methyl-3-oxo-dodecanoyl-ACP + acyl carrier protein + Carbon dioxide | cytosol | 2.3.1.41 | EC180050_RS06525 and EC180050_RS06545 | -
11-methyl-3-oxo-dodecanoyl-ACPNADP+ oxidoreductase | 11-methyl-3-oxo-dodecanoyl-ACP + proton + Nicotinamide adenine dinucleotide phosphate - reduced <=> 11-methyl-3-hydroxy-dodecanoyl-ACP + Nicotinamide adenine dinucleotide phosphate | cytosol | 1.1.1.100 | EC180050_RS06535 or EC180050_RS23555 | -
11-methyl-3-hydroxy-dodecanoyl-ACP hydro-lyase | 11-methyl-3-hydroxy-dodecanoyl-ACP => 11-methyl-trans-dodec-2-enoyl-ACP + Water | cytosol | 4.2.1.59 | - | -
11-methyl-trans-dodec-2-enoyl-ACPNAD+ oxidoreductase (A-specific) | 11-methyl-trans-dodec-2-enoyl-ACP + proton + Nicotinamide adenine dinucleotide - reduced => 11-methyl-dodecanoyl-ACP + Nicotinamide adenine dinucleotide | cytosol | 1.3.1.9 | EC180050_RS07710 | -
11-methyl-dodecanoyl-ACPmalonyl-[acyl-carrier-protein] C-acyltransferase (decarboxylating) | 11-methyl-dodecanoyl-ACP + proton + Malonyl-[acyl-carrier protein] => 13-methyl-3-oxo-tetra-decanoyl-ACP + acyl carrier protein + Carbon dioxide | cytosol | 2.3.1.41 | EC180050_RS06545 and EC180050_RS06525 | -
13-methyl-3-oxo-tetra-decanoyl-ACPNADP+ oxidoreductase | 13-methyl-3-oxo-tetra-decanoyl-ACP + proton + Nicotinamide adenine dinucleotide phosphate - reduced <=> 13-methyl-3-hydroxy-tetra-decanoyl-ACP + Nicotinamide adenine dinucleotide phosphate | cytosol | 1.1.1.100 | EC180050_RS06535 or EC180050_RS23555 | -
13-methyl-3-hydroxy-tetra-decanoyl-ACP hydro-lyase | 13-methyl-3-hydroxy-tetra-decanoyl-ACP => 13-methyl-trans-tetra-dec-2-enoyl-ACP + Water | cytosol | 4.2.1.59 | - | -
13-methyl-trans-tetra-dec-2-enoyl-ACPNAD+ oxidoreductase (A-specific) | 13-methyl-trans-tetra-dec-2-enoyl-ACP + proton + Nicotinamide adenine dinucleotide - reduced => 13-methyl-tetra-decanoyl-ACP + Nicotinamide adenine dinucleotide | cytosol | 1.3.1.9 | EC180050_RS07710 | -
13-methyl-tetra-decanoyl-ACPmalonyl-[acyl-carrier-protein] C-acyltransferase (decarboxylating) | 13-methyl-tetra-decanoyl-ACP + proton + Malonyl-[acyl-carrier protein] => 15-methyl-3-oxo-hexa-decanoyl-ACP + acyl carrier protein + Carbon dioxide | cytosol | 2.3.1.41 | EC180050_RS06545 and EC180050_RS06525 | -
15-methyl-3-oxo-hexa-decanoyl-ACPNADP+ oxidoreductase | 15-methyl-3-oxo-hexa-decanoyl-ACP + proton + Nicotinamide adenine dinucleotide phosphate - reduced <=> 15-methyl-3-hydroxy-hexa-decanoyl-ACP + Nicotinamide adenine dinucleotide phosphate | cytosol | 1.1.1.100 | EC180050_RS23555 or EC180050_RS06535 | -
15-methyl-3-hydroxy-hexa-decanoyl-ACP hydro-lyase | 15-methyl-3-hydroxy-hexa-decanoyl-ACP => 15-methyl-trans-hexa-dec-2-enoyl-ACP + Water | cytosol | 4.2.1.59 | - | -
15-methyl-trans-hexa-dec-2-enoyl-ACPNAD+ oxidoreductase (A-specific) | 15-methyl-trans-hexa-dec-2-enoyl-ACP + proton + Nicotinamide adenine dinucleotide - reduced => 15-methyl-hexa-decanoyl-ACP + Nicotinamide adenine dinucleotide | cytosol | 1.3.1.9 | EC180050_RS07710 | -
4-methyl-3-oxo-hexanoyl-ACPmalonyl-[acyl-carrier-protein] C-acyltransferase (decarboxylating) | 2-methylbutanoyl-ACP,2-methylbutyryl-ACP + proton + Malonyl-[acyl-carrier protein] => 4-methyl-3-oxo-hexanoyl-ACP + acyl carrier protein + Carbon dioxide | cytosol | 2.3.1.41 | EC180050_RS06545 and EC180050_RS06525 | -
4-methyl-3-oxo-hexanoyl-ACPNADP+ oxidoreductase | 4-methyl-3-oxo-hexanoyl-ACP + proton + Nicotinamide adenine dinucleotide phosphate - reduced <=> 4-methyl-3-hydroxy-hexanoyl-ACP + Nicotinamide adenine dinucleotide phosphate | cytosol | 1.1.1.100 | EC180050_RS23555 or EC180050_RS06535 | -
4-methyl-3-hydroxy-hexanoyl-ACP hydro-lyase | 4-methyl-3-hydroxy-hexanoyl-ACP => 4-methyl-trans-hex-2-enoyl-ACP + Water | cytosol | 4.2.1.59 | - | -
4-methyl-trans-hex-2-enoyl-ACPNAD+ oxidoreductase (A-specific) | 4-methyl-trans-hex-2-enoyl-ACP + proton + Nicotinamide adenine dinucleotide - reduced => 4-methyl-hexanoyl-ACP + Nicotinamide adenine dinucleotide | cytosol | 1.3.1.9 | EC180050_RS07710 | -
4-methyl-hexanoyl-ACPmalonyl-[acyl-carrier-protein] C-acyltransferase (decarboxylating) | 4-methyl-hexanoyl-ACP + proton + Malonyl-[acyl-carrier protein] => 6-methyl-3-oxo-octanoyl-ACP + acyl carrier protein + Carbon dioxide | cytosol | 2.3.1.41 | EC180050_RS06545 and EC180050_RS06525 | -
6-methyl-3-oxo-octanoyl-ACPNADP+ oxidoreductase | 6-methyl-3-oxo-octanoyl-ACP + proton + Nicotinamide adenine dinucleotide phosphate - reduced <=> 6-methyl-3-hydroxy-octanoyl-ACP + Nicotinamide adenine dinucleotide phosphate | cytosol | 1.1.1.100 | EC180050_RS06535 or EC180050_RS23555 | -
6-methyl-3-hydroxy-octanoyl-ACP hydro-lyase | 6-methyl-3-hydroxy-octanoyl-ACP => 6-methyl-trans-oct-2-enoyl-ACP + Water | cytosol | 4.2.1.59 | - | -
6-methyl-trans-oct-2-enoyl-ACPNAD+ oxidoreductase (A-specific) | 6-methyl-trans-oct-2-enoyl-ACP + proton + Nicotinamide adenine dinucleotide - reduced => 6-methyl-octanoyl-ACP + Nicotinamide adenine dinucleotide | cytosol | 1.3.1.9 | EC180050_RS07710 | -
6-methyl-octanoyl-ACPmalonyl-[acyl-carrier-protein] C-acyltransferase (decarboxylating) | 6-methyl-octanoyl-ACP + proton + Malonyl-[acyl-carrier protein] => 8-methyl-3-oxo-decanoyl-ACP + acyl carrier protein + Carbon dioxide | cytosol | 2.3.1.41 | EC180050_RS06545 and EC180050_RS06525 | -
8-methyl-3-oxo-decanoyl-ACPNADP+ oxidoreductase | 8-methyl-3-oxo-decanoyl-ACP + proton + Nicotinamide adenine dinucleotide phosphate - reduced <=> 8-methyl-3-hydroxy-decanoyl-ACP + Nicotinamide adenine dinucleotide phosphate | cytosol | 1.1.1.100 | EC180050_RS23555 or EC180050_RS06535 | -
8-methyl-3-hydroxy-decanoyl-ACP hydro-lyase | 8-methyl-3-hydroxy-decanoyl-ACP => 8-methyl-trans-dec-2-enoyl-ACP + Water | cytosol | 4.2.1.59 | - | -
8-methyl-trans-dec-2-enoyl-ACPNAD+ oxidoreductase (A-specific) | 8-methyl-trans-dec-2-enoyl-ACP + proton + Nicotinamide adenine dinucleotide - reduced => 8-methyl-decanoyl-ACP + Nicotinamide adenine dinucleotide | cytosol | 1.3.1.9 | EC180050_RS07710 | -
8-methyl-decanoyl-ACPmalonyl-[acyl-carrier-protein] C-acyltransferase (decarboxylating) | 8-methyl-decanoyl-ACP + proton + Malonyl-[acyl-carrier protein] => 10-methyl-3-oxo-dodecanoyl-ACP + acyl carrier protein + Carbon dioxide | cytosol | 2.3.1.41 | EC180050_RS06525 and EC180050_RS06545 | -
10-methyl-3-oxo-dodecanoyl-ACPNADP+ oxidoreductase | 10-methyl-3-oxo-dodecanoyl-ACP + proton + Nicotinamide adenine dinucleotide phosphate - reduced <=> 10-methyl-3-hydroxy-dodecanoyl-ACP + Nicotinamide adenine dinucleotide phosphate | cytosol | 1.1.1.100 | EC180050_RS23555 or EC180050_RS06535 | -
10-methyl-3-hydroxy-dodecanoyl-ACP hydro-lyase | 10-methyl-3-hydroxy-dodecanoyl-ACP => 10-methyl-trans-dodec-2-enoyl-ACP + Water | cytosol | 4.2.1.59 | - | -
10-methyl-trans-dodec-2-enoyl-ACPNAD+ oxidoreductase (A-specific) | 10-methyl-trans-dodec-2-enoyl-ACP + proton + Nicotinamide adenine dinucleotide - reduced => 10-methyl-dodecanoyl-ACP + Nicotinamide adenine dinucleotide | cytosol | 1.3.1.9 | EC180050_RS07710 | -
10-methyl-dodecanoyl-ACPmalonyl-[acyl-carrier-protein] C-acyltransferase (decarboxylating) | 10-methyl-dodecanoyl-ACP + proton + Malonyl-[acyl-carrier protein] => 12-methyl-3-oxo-tetra-decanoyl-ACP + acyl carrier protein + Carbon dioxide | cytosol | 2.3.1.41 | EC180050_RS06545 and EC180050_RS06525 | -
12-methyl-3-oxo-tetra-decanoyl-ACPNADP+ oxidoreductase | 12-methyl-3-oxo-tetra-decanoyl-ACP + proton + Nicotinamide adenine dinucleotide phosphate - reduced <=> 12-methyl-3-hydroxy-tetra-decanoyl-ACP + Nicotinamide adenine dinucleotide phosphate | cytosol | 1.1.1.100 | EC180050_RS06535 or EC180050_RS23555 | -
12-methyl-3-hydroxy-tetra-decanoyl-ACP hydro-lyase | 12-methyl-3-hydroxy-tetra-decanoyl-ACP => 12-methyl-trans-tetra-dec-2-enoyl-ACP + Water | cytosol | 4.2.1.59 | - | -
12-methyl-trans-tetra-dec-2-enoyl-ACPNAD+ oxidoreductase (A-specific) | 12-methyl-trans-tetra-dec-2-enoyl-ACP + proton + Nicotinamide adenine dinucleotide - reduced => 12-methyl-tetra-decanoyl-ACP + Nicotinamide adenine dinucleotide | cytosol | 1.3.1.9 | EC180050_RS07710 | -
12-methyl-tetra-decanoyl-ACPmalonyl-[acyl-carrier-protein] C-acyltransferase (decarboxylating) | 12-methyl-tetra-decanoyl-ACP + proton + Malonyl-[acyl-carrier protein] => 14-methyl-3-oxo-hexa-decanoyl-ACP + acyl carrier protein + Carbon dioxide | cytosol | 2.3.1.41 | EC180050_RS06545 and EC180050_RS06525 | -
14-methyl-3-oxo-hexa-decanoyl-ACPNADP+ oxidoreductase | 14-methyl-3-oxo-hexa-decanoyl-ACP + proton + Nicotinamide adenine dinucleotide phosphate - reduced <=> 14-methyl-3-hydroxy-hexa-decanoyl-ACP + Nicotinamide adenine dinucleotide phosphate | cytosol | 1.1.1.100 | EC180050_RS06535 or EC180050_RS23555 | -
14-methyl-3-hydroxy-hexa-decanoyl-ACP hydro-lyase | 14-methyl-3-hydroxy-hexa-decanoyl-ACP => 14-methyl-trans-hexa-dec-2-enoyl-ACP + Water | cytosol | 4.2.1.59 | - | -
14-methyl-trans-hexa-dec-2-enoyl-ACPNAD+ oxidoreductase (A-specific) | 14-methyl-trans-hexa-dec-2-enoyl-ACP + proton + Nicotinamide adenine dinucleotide - reduced => 14-methyl-hexa-decanoyl-ACP + Nicotinamide adenine dinucleotide | cytosol | 1.3.1.9 | EC180050_RS07710 | -
10-methyl-trans-undec-2-enoyl-ACPNAD+ oxidoreductase (A-specific) | 10-methyl-trans-undec-2-enoyl-ACP + proton + Nicotinamide adenine dinucleotide - reduced => 10-methyl-undecanoyl-ACP + Nicotinamide adenine dinucleotide | cytosol | 1.3.1.9 | EC180050_RS07710 | -
10-methyl-undecanoyl-ACPmalonyl-[acyl-carrier-protein] C-acyltransferase (decarboxylating) | 10-methyl-undecanoyl-ACP + proton + Malonyl-[acyl-carrier protein] => 12-methyl-3-oxo-tridecanoyl-ACP + acyl carrier protein + Carbon dioxide | cytosol | 2.3.1.41 | EC180050_RS06545 and EC180050_RS06525 | -
12-methyl-3-oxo-tridecanoyl-ACPNADP+ oxidoreductase | 12-methyl-3-oxo-tridecanoyl-ACP + proton + Nicotinamide adenine dinucleotide phosphate - reduced <=> 12-methyl-3-hydroxy-tridecanoyl-ACP + Nicotinamide adenine dinucleotide phosphate | cytosol | 1.1.1.100 | EC180050_RS23555 or EC180050_RS06535 | -
12-methyl-trans-tridec-2-enoyl-ACPNAD+ oxidoreductase (A-specific) | 12-methyl-trans-tridec-2-enoyl-ACP + proton + Nicotinamide adenine dinucleotide - reduced => 12-methyl-tridecanoyl-ACP + Nicotinamide adenine dinucleotide | cytosol | 1.3.1.9 | EC180050_RS07710 | -
12-methyl-tridecanoyl-ACPmalonyl-[acyl-carrier-protein] C-acyltransferase (decarboxylating) | 12-methyl-tridecanoyl-ACP + proton + Malonyl-[acyl-carrier protein] => 14-methyl-3-oxo-pentadecanoyl-ACP + acyl carrier protein + Carbon dioxide | cytosol | 2.3.1.41 | EC180050_RS06525 and EC180050_RS06545 | -
14-methyl-3-oxo-pentadecanoyl-ACPNADP+ oxidoreductase | 14-methyl-3-oxo-pentadecanoyl-ACP + proton + Nicotinamide adenine dinucleotide phosphate - reduced <=> 14-methyl-3-hydroxy-pentadecanoyl-ACP + Nicotinamide adenine dinucleotide phosphate | cytosol | 1.1.1.100 | EC180050_RS23555 or EC180050_RS06535 | -
14-methyl-trans-pentadec-2-enoyl-ACPNAD+ oxidoreductase (A-specific) | 14-methyl-trans-pentadec-2-enoyl-ACP + proton + Nicotinamide adenine dinucleotide - reduced => 14-methyl-pentadecanoyl-ACP + Nicotinamide adenine dinucleotide | cytosol | 1.3.1.9 | EC180050_RS07710 | -
4-methyl-trans-pent-2-enoyl-ACPNAD+ oxidoreductase (A-specific) | 4-methyl-trans-pent-2-enoyl-ACP + proton + Nicotinamide adenine dinucleotide - reduced => 4-methyl-pentanoyl-ACP + Nicotinamide adenine dinucleotide | cytosol | 1.3.1.9 | EC180050_RS07710 | -
4-methyl-pentanoyl-ACPmalonyl-[acyl-carrier-protein] C-acyltransferase (decarboxylating) | 4-methyl-pentanoyl-ACP + proton + Malonyl-[acyl-carrier protein] => 6-methyl-3-oxo-heptanoyl-ACP + acyl carrier protein + Carbon dioxide | cytosol | 2.3.1.41 | EC180050_RS06525 and EC180050_RS06545 | -
6-methyl-3-oxo-heptanoyl-ACPNADP+ oxidoreductase | 6-methyl-3-oxo-heptanoyl-ACP + proton + Nicotinamide adenine dinucleotide phosphate - reduced <=> 6-methyl-3-hydroxy-heptanoyl-ACP + Nicotinamide adenine dinucleotide phosphate | cytosol | 1.1.1.100 | EC180050_RS06535 or EC180050_RS23555 | -
6-methyl-trans-hept-2-enoyl-ACPNAD+ oxidoreductase (A-specific) | 6-methyl-trans-hept-2-enoyl-ACP + proton + Nicotinamide adenine dinucleotide - reduced => 6-methyl-heptanoyl-ACP + Nicotinamide adenine dinucleotide | cytosol | 1.3.1.9 | EC180050_RS07710 | -
6-methyl-heptanoyl-ACPmalonyl-[acyl-carrier-protein] C-acyltransferase (decarboxylating) | 6-methyl-heptanoyl-ACP + proton + Malonyl-[acyl-carrier protein] => 8-methyl-3-oxo-nonanoyl-ACP + acyl carrier protein + Carbon dioxide | cytosol | 2.3.1.41 | EC180050_RS06545 and EC180050_RS06525 | -
8-methyl-3-oxo-nonanoyl-ACPNADP+ oxidoreductase | 8-methyl-3-oxo-nonanoyl-ACP + proton + Nicotinamide adenine dinucleotide phosphate - reduced <=> 8-methyl-3-hydroxy-nonanoyl-ACP + Nicotinamide adenine dinucleotide phosphate | cytosol | 1.1.1.100 | EC180050_RS23555 or EC180050_RS06535 | -
8-methyl-trans-non-2-enoyl-ACPNAD+ oxidoreductase (A-specific) | 8-methyl-trans-non-2-enoyl-ACP + proton + Nicotinamide adenine dinucleotide - reduced => 8-methyl-nonanoyl-ACP + Nicotinamide adenine dinucleotide | cytosol | 1.3.1.9 | EC180050_RS07710 | -
8-methyl-nonanoyl-ACPmalonyl-[acyl-carrier-protein] C-acyltransferase (decarboxylating) | 8-methyl-nonanoyl-ACP + proton + Malonyl-[acyl-carrier protein] => 10-methyl-3-oxo-undecanoyl-ACP + acyl carrier protein + Carbon dioxide | cytosol | 2.3.1.41 | EC180050_RS06545 and EC180050_RS06525 | -
10-methyl-3-oxo-undecanoyl-ACPNADP+ oxidoreductase | 10-methyl-3-oxo-undecanoyl-ACP + proton + Nicotinamide adenine dinucleotide phosphate - reduced <=> 10-methyl-3-hydroxy-undecanoyl-ACP + Nicotinamide adenine dinucleotide phosphate | cytosol | 1.1.1.100 | EC180050_RS23555 or EC180050_RS06535 | -
3-hydroxyacyl-CoA dehydratase (3-hydroxyisobutyryl-CoA) | 2-Methylprop-2-enoyl-CoA + Water => (S)-3-Hydroxyisobutyryl-CoA | cytosol | 4.2.1.17 | EC180050_RS13550 or EC180050_RS21580 | -
3-hydroxyacyl-CoA ((R)-3-hydroxybutanoyl-CoA) | (R)-3-hydroxybutanoyl-CoA(4-) <=> crotonoyl-CoA(4-) + Water | cytosol | 4.2.1.55 | EC180050_RS23545 | -
3-hydroxyacyl-CoA dehydratase (3-hydroxybutanoyl-CoA) | (S)-3-hydroxybutanoyl-CoA(4-) <=> crotonoyl-CoA(4-) + Water | cytosol | 4.2.1.17 | EC180050_RS13550 or EC180050_RS21580 | -
2-Methylprop-2-enoyl-CoA (2-Methylbut-2-enoyl-CoA) | 2-methylcrotonoyl-CoA(4-) + Water <=> (2S,3S)-3-hydroxy-2-methylbutanoyl-CoA(4-) | cytosol | 4.2.1.17 | EC180050_RS13550 or EC180050_RS21580 | -
3-hydroxyacyl-CoA dehydrogenase (2-Methylacetoacetyl-CoA) | (2S,3S)-3-hydroxy-2-methylbutanoyl-CoA(4-) + Nicotinamide adenine dinucleotide <=> 2-methylacetoacetyl-CoA(4-) + proton + Nicotinamide adenine dinucleotide - reduced | cytosol | 1.1.1.35 | ((EC180050_RS21580 or EC180050_RS13550) and unknown gene) or (EC180050_RS13550 or EC180050_RS21580) | -
Fatty-Acid- Coenzyme A Ligase (Tetradecanoate) | ATP + Coenzyme A + tetradecanoate (n-C14:0) => AMP + Diphosphate + Tetradecanoyl-CoA (n-C14:0CoA) | cytosol | 6.2.1.3 | EC180050_RS10710 or WP_001295492.1 | -
C160 Fatty Acid Activation | ATP + Coenzyme A + Hexadecanoate (n-C16:0) => AMP + Palmitoyl-CoA (n-C16:0CoA) + Diphosphate | cytosol | 6.2.1.3 | WP_001295492.1 or EC180050_RS10710 | -
Fatty-Acid- Coenzyme A Ligase (Hexadecenoate) | ATP + Coenzyme A + Hexadecenoate (n-C16:1) <=> AMP + Hexadecenoyl-CoA (n-C16:1CoA) + Diphosphate | cytosol | - | WP_001295492.1 or EC180050_RS10710 | -
C180 Fatty Acid Activation | ATP + Coenzyme A + octadecanoate (n-C18:0) => AMP + Diphosphate + Stearoyl-CoA (n-C18:0CoA) | cytosol | 6.2.1.3 | WP_001295492.1 or EC180050_RS10710 | -
C181 Fatty Acid Activation | ATP + Coenzyme A + octadecenoate (n-C18:1) => AMP + Octadecenoyl-CoA (n-C18:1CoA) + Diphosphate | cytosol | 6.2.1.3 | EC180050_RS10710 or WP_001295492.1 | -
fatty-acid--CoA ligase (ANTEISO15) | ATP + Coenzyme A + Fatty acid (Anteiso-C15:0) <=> fa4coa,Anteiso-C15:0 CoA Anteisopentadecanoyl-CoA + AMP + Diphosphate | cytosol | 6.2.1.3 | WP_001295492.1 or EC180050_RS10710 | -
fatty-acid--CoA ligase (ANTEISO17) | ATP + Coenzyme A + Fatty acid (Anteiso-C17:0) <=> fa12coa,Anteiso-C17:0 CoA Anteisoheptadecanoyl-CoA + AMP + Diphosphate | cytosol | 6.2.1.3 | WP_001295492.1 or EC180050_RS10710 | -
fatty-acid--CoA ligase (ISO14) | ATP + Coenzyme A + Fatty acid (Iso-C14:0) <=> AMP + fa1coa,Iso-C14:0 CoA Isotetradecanoyl-CoA + Diphosphate | cytosol | 6.2.1.3 | EC180050_RS10710 or WP_001295492.1 | -
fatty-acid--CoA ligase (ISO15) | ATP + Coenzyme A + Fatty acid (Iso-C15:0) <=> AMP + fa3coa,Iso-C15:0 CoA Isopentadecanoyl-CoA + Diphosphate | cytosol | 6.2.1.3 | WP_001295492.1 or EC180050_RS10710 | -
fatty-acid--CoA ligase (ISO16) | ATP + Coenzyme A + Fatty acid (iso-C16:0) <=> AMP + fa6coa,Iso-C16:0 CoA Isohexadecanoyl-CoA + Diphosphate | cytosol | 6.2.1.3 | EC180050_RS10710 or WP_001295492.1 | -
fatty-acid--CoA ligase (ISO17) | ATP + Coenzyme A + Fatty acid (Iso-C17:0) <=> AMP + fa11coa, Iso-C17:0 CoA Isoheptadecanoyl-CoA + Diphosphate | cytosol | 6.2.1.3 | EC180050_RS10710 or WP_001295492.1 | -
3-hydroxyacyl-CoA dehydrogenase (acetoacetyl-CoA) | Acetoacetyl-CoA + proton + Nicotinamide adenine dinucleotide - reduced <=> (S)-3-hydroxybutanoyl-CoA(4-) + Nicotinamide adenine dinucleotide | cytosol | 1.1.1.35 | ((EC180050_RS13550 or EC180050_RS21580) and unknown gene) or (EC180050_RS21580 or EC180050_RS13550) | -
3-hydroxyacyl-CoA dehydrogenase (3-oxohexanoyl-CoA) | 3-Oxohexanoyl-CoA + proton + Nicotinamide adenine dinucleotide - reduced <=> (S)-3-Hydroxyhexanoyl-CoA + Nicotinamide adenine dinucleotide | cytosol | 1.1.1.35 | (unknown gene and (EC180050_RS21580 or EC180050_RS13550)) or (EC180050_RS21580 or EC180050_RS13550) | -
3-hydroxyacyl-CoA dehydrogenase (3-oxooctanoyl-CoA) | 3-Oxooctanoyl-CoA + proton + Nicotinamide adenine dinucleotide - reduced <=> (S)-3-Hydroxyoctanoyl-CoA + Nicotinamide adenine dinucleotide | cytosol | 1.1.1.35 | (unknown gene and (EC180050_RS21580 or EC180050_RS13550)) or (EC180050_RS21580 or EC180050_RS13550) | -
3-hydroxyacyl-CoA dehydratase (3-hydroxyoctanoyl-CoA) | (S)-3-Hydroxyoctanoyl-CoA <=> Water + trans-Oct-2-enoyl-CoA | cytosol | 4.2.1.17 | EC180050_RS13550 or EC180050_RS21580 | -
3-hydroxyacyl-CoA dehydrogenase (3-oxodecanoyl-CoA) | 3-Oxodecanoyl-CoA + proton + Nicotinamide adenine dinucleotide - reduced <=> (S)-3-Hydroxydecanoyl-CoA + Nicotinamide adenine dinucleotide | cytosol | 1.1.1.35 | ((EC180050_RS13550 or EC180050_RS21580) and unknown gene) or (EC180050_RS13550 or EC180050_RS21580) | -
3-hydroxyacyl-CoA dehydratase (3-hydroxydecanoyl-CoA) | (S)-3-Hydroxydecanoyl-CoA <=> trans-Dec-2-enoyl-CoA + Water | cytosol | 4.2.1.17 | EC180050_RS13550 or EC180050_RS21580 | -
3-hydroxyacyl-CoA dehydrogenase (3-oxododecanoyl-CoA) | 3-Oxododecanoyl-CoA + proton + Nicotinamide adenine dinucleotide - reduced <=> (S)-3-Hydroxydodecanoyl-CoA + Nicotinamide adenine dinucleotide | cytosol | 1.1.1.35 | (unknown gene and (EC180050_RS21580 or EC180050_RS13550)) or (EC180050_RS21580 or EC180050_RS13550) | -
3-hydroxyacyl-CoA dehydratase (3-hydroxydodecanoyl-CoA) | (S)-3-Hydroxydodecanoyl-CoA <=> trans-Dodec-2-enoyl-CoA + Water | cytosol | 4.2.1.17 | EC180050_RS13550 or EC180050_RS21580 | -
3-hydroxyacyl-CoA dehydrogenase (3-oxotetradecanoyl-CoA) | 3-Oxotetradecanoyl-CoA + proton + Nicotinamide adenine dinucleotide - reduced <=> (S)-3-Hydroxytetradecanoyl-CoA + Nicotinamide adenine dinucleotide | cytosol | 1.1.1.35 | ((EC180050_RS13550 or EC180050_RS21580) and unknown gene) or (EC180050_RS21580 or EC180050_RS13550) | -
3-hydroxyacyl-CoA dehydratase (3-hydroxytetradecanoyl-CoA) | (S)-3-Hydroxytetradecanoyl-CoA <=> Water + trans-Tetradec-2-enoyl-CoA | cytosol | 4.2.1.17 | EC180050_RS13550 or EC180050_RS21580 | -
3-hydroxyacyl-CoA dehydrogenase (3-oxohexadecanoyl-CoA) | 3-oxopalmitoyl-CoA(4-) + proton + Nicotinamide adenine dinucleotide - reduced <=> (S)-3-Hydroxyhexadecanoyl-CoA + Nicotinamide adenine dinucleotide | cytosol | 1.1.1.35 | ((EC180050_RS21580 or EC180050_RS13550) and unknown gene) or (EC180050_RS21580 or EC180050_RS13550) | -
3-hydroxyacyl-CoA dehydratase (3-hydroxyhexadecanoyl-CoA) | (S)-3-Hydroxyhexadecanoyl-CoA <=> Water + trans-Hexadec-2-enoyl-CoA | cytosol | 4.2.1.17 | EC180050_RS13550 or EC180050_RS21580 | -
3-hydroxyadipyl-CoA dehydrogenase (NADH) | (3S)-3-Hydroxyadipyl-CoA + Nicotinamide adenine dinucleotide => proton + Nicotinamide adenine dinucleotide - reduced + 3-Oxoadipyl-CoA | cytosol | 1.1.1.35 | ((EC180050_RS13550 or EC180050_RS21580) and unknown gene) or (EC180050_RS13550 or EC180050_RS21580) | -
beta-ketoacyl-ACP synthase | Acetyl-ACP + proton + Malonyl-[acyl-carrier protein] => acyl carrier protein + Acetoacetyl-ACP + Carbon dioxide | cytosol | 2.3.1.41 | (EC180050_RS06525 and EC180050_RS06545) or EC180050_RS13465 | -
3-oxoacyl-[acyl-carrier-protein] reductase (n-C4:0) | Acetoacetyl-ACP + proton + Nicotinamide adenine dinucleotide phosphate - reduced <=> (3R)-3-Hydroxyacyl-[acyl-carrier protein] + Nicotinamide adenine dinucleotide phosphate | cytosol | 1.1.1.100 | EC180050_RS06535 or EC180050_RS23555 | -
3-hydroxyacyl-[acyl-carrier-protein] dehydratase (n-C4:0) | (3R)-3-Hydroxyacyl-[acyl-carrier protein] => But-2-enoyl-[acyl-carrier protein] + Water | cytosol | 4.2.1.59 | - | -
enoyl-[acyl-carrier-protein] reductase (NADH) (n-C4:0) | But-2-enoyl-[acyl-carrier protein] + proton + Nicotinamide adenine dinucleotide - reduced => Butyryl-ACP (n-C4:0ACP) + Nicotinamide adenine dinucleotide | cytosol | 1.3.1.9 | EC180050_RS07710 | -
3-oxoacyl-[acyl-carrier-protein] synthase (n-C6:0) | Butyryl-ACP (n-C4:0ACP) + proton + Malonyl-[acyl-carrier protein] => 3-Oxohexanoyl-[acyl-carrier protein] + acyl carrier protein + Carbon dioxide | cytosol | 2.3.1.41 | (EC180050_RS06545 and EC180050_RS06525) or EC180050_RS13465 | -
3-oxoacyl-[acyl-carrier-protein] reductase (n-C6:0) | 3-Oxohexanoyl-[acyl-carrier protein] + proton + Nicotinamide adenine dinucleotide phosphate - reduced <=> (R)-3-Hydroxyhexanoyl-[acyl-carrier protein] + Nicotinamide adenine dinucleotide phosphate | cytosol | 1.1.1.100 | EC180050_RS06535 or EC180050_RS23555 | -
3-hydroxyacyl-[acyl-carrier-protein] dehydratase (n-C6:0) | (R)-3-Hydroxyhexanoyl-[acyl-carrier protein] => Water + trans-Hex-2-enoyl-[acyl-carrier protein] | cytosol | 4.2.1.59 | - | -
enoyl-[acyl-carrier-protein] reductase (NADH) (n-C6:0) | proton + Nicotinamide adenine dinucleotide - reduced + trans-Hex-2-enoyl-[acyl-carrier protein] => Hexanoyl-ACP (n-C6:0ACP) + Nicotinamide adenine dinucleotide | cytosol | 1.3.1.9 | EC180050_RS07710 | -
3-oxoacyl-[acyl-carrier-protein] synthase (n-C8:0) | proton + Hexanoyl-ACP (n-C6:0ACP) + Malonyl-[acyl-carrier protein] => 3-Oxooctanoyl-[acyl-carrier protein] + acyl carrier protein + Carbon dioxide | cytosol | 2.3.1.41 | (EC180050_RS06545 and EC180050_RS06525) or EC180050_RS13465 | -
3-oxoacyl-[acyl-carrier-protein] reductase (n-C8:0) | 3-Oxooctanoyl-[acyl-carrier protein] + proton + Nicotinamide adenine dinucleotide phosphate - reduced <=> (R)-3-Hydroxyoctanoyl-[acyl-carrier protein] + Nicotinamide adenine dinucleotide phosphate | cytosol | 1.1.1.100 | EC180050_RS06535 or EC180050_RS23555 | -
3-hydroxyacyl-[acyl-carrier-protein] dehydratase (n-C8:0) | (R)-3-Hydroxyoctanoyl-[acyl-carrier protein] => Water + trans-Oct-2-enoyl-[acyl-carrier protein] | cytosol | 4.2.1.59 | - | -
enoyl-[acyl-carrier-protein] reductase (NADH) (n-C8:0) | proton + Nicotinamide adenine dinucleotide - reduced + trans-Oct-2-enoyl-[acyl-carrier protein] => Nicotinamide adenine dinucleotide + Octanoyl-ACP (n-C8:0ACP) | cytosol | 1.3.1.9 | EC180050_RS07710 | -
3-oxoacyl-[acyl-carrier-protein] synthase (n-C10:0) | proton + Malonyl-[acyl-carrier protein] + Octanoyl-ACP (n-C8:0ACP) => 3-Oxodecanoyl-[acyl-carrier protein] + acyl carrier protein + Carbon dioxide | cytosol | 2.3.1.41 | (EC180050_RS06545 and EC180050_RS06525) or EC180050_RS13465 | -
3-oxoacyl-[acyl-carrier-protein] reductase (n-C10:0) | 3-Oxodecanoyl-[acyl-carrier protein] + proton + Nicotinamide adenine dinucleotide phosphate - reduced <=> (R)-3-Hydroxydecanoyl-[acyl-carrier protein] + Nicotinamide adenine dinucleotide phosphate | cytosol | 1.1.1.100 | EC180050_RS23555 or EC180050_RS06535 | -
3-hydroxyacyl-[acyl-carrier-protein] dehydratase (n-C10:0) | (R)-3-Hydroxydecanoyl-[acyl-carrier protein] => Water + trans-Dec-2-enoyl-[acyl-carrier protein] | cytosol | 4.2.1.59 | - | -
enoyl-[acyl-carrier-protein] reductase (NADH) (n-C10:0) | proton + Nicotinamide adenine dinucleotide - reduced + trans-Dec-2-enoyl-[acyl-carrier protein] => Decanoyl-ACP (n-C10:0ACP) + Nicotinamide adenine dinucleotide | cytosol | 1.3.1.9 | EC180050_RS07710 | -
3-oxoacyl-[acyl-carrier-protein] synthase (n-C12:0) | Decanoyl-ACP (n-C10:0ACP) + proton + Malonyl-[acyl-carrier protein] => 3-Oxododecanoyl-[acyl-carrier protein] + acyl carrier protein + Carbon dioxide | cytosol | 2.3.1.41 | (EC180050_RS06545 and EC180050_RS06525) or EC180050_RS13465 | -
3-oxoacyl-[acyl-carrier-protein] reductase (n-C12:0) | 3-Oxododecanoyl-[acyl-carrier protein] + proton + Nicotinamide adenine dinucleotide phosphate - reduced <=> (R)-3-Hydroxydodecanoyl-[acyl-carrier protein] + Nicotinamide adenine dinucleotide phosphate | cytosol | 1.1.1.100 | EC180050_RS06535 or EC180050_RS23555 | -
3-hydroxyacyl-[acyl-carrier-protein] dehydratase (n-C12:0) | (R)-3-Hydroxydodecanoyl-[acyl-carrier protein] => Water + trans-Dodec-2-enoyl-[acyl-carrier protein] | cytosol | 4.2.1.59 | - | -
enoyl-[acyl-carrier-protein] reductase (NADH) (n-C12:0) | proton + Nicotinamide adenine dinucleotide - reduced + trans-Dodec-2-enoyl-[acyl-carrier protein] => Dodecanoyl-ACP (n-C12:0ACP) + Nicotinamide adenine dinucleotide | cytosol | 1.3.1.9 | EC180050_RS07710 | -
3-oxoacyl-[acyl-carrier-protein] synthase (n-C14:0) | Dodecanoyl-ACP (n-C12:0ACP) + proton + Malonyl-[acyl-carrier protein] => 3-Oxotetradecanoyl-[acyl-carrier protein] + acyl carrier protein + Carbon dioxide | cytosol | 2.3.1.41 | (EC180050_RS06545 and EC180050_RS06525) or EC180050_RS13465 | -
3-oxoacyl-[acyl-carrier-protein] reductase (n-C14:0) | 3-Oxotetradecanoyl-[acyl-carrier protein] + proton + Nicotinamide adenine dinucleotide phosphate - reduced <=> (R)-3-Hydroxytetradecanoyl-[acyl-carrier protein] + Nicotinamide adenine dinucleotide phosphate | cytosol | 1.1.1.100 | EC180050_RS23555 or EC180050_RS06535 | -
3-hydroxyacyl-[acyl-carrier-protein] dehydratase (n-C14:0) | (R)-3-Hydroxytetradecanoyl-[acyl-carrier protein] => Water + trans-Tetradec-2-enoyl-[acyl-carrier protein] | cytosol | 4.2.1.59 | - | -
enoyl-[acyl-carrier-protein] reductase (NADH) (n-C14:0) | proton + Nicotinamide adenine dinucleotide - reduced + trans-Tetradec-2-enoyl-[acyl-carrier protein] => Myristoyl-ACP (n-C14:0ACP) + Nicotinamide adenine dinucleotide | cytosol | 1.3.1.9 | EC180050_RS07710 | -
3-oxoacyl-[acyl-carrier-protein] synthase (n-C16:0) | proton + Malonyl-[acyl-carrier protein] + Myristoyl-ACP (n-C14:0ACP) => 3-Oxohexadecanoyl-[acyl-carrier protein] + acyl carrier protein + Carbon dioxide | cytosol | 2.3.1.41 | (EC180050_RS06545 and EC180050_RS06525) or EC180050_RS13465 | -
3-oxoacyl-[acyl-carrier-protein] reductase (n-C16:0) | 3-Oxohexadecanoyl-[acyl-carrier protein] + proton + Nicotinamide adenine dinucleotide phosphate - reduced <=> R-3-hydroxypalmitoyl-[acyl-carrier protein] + Nicotinamide adenine dinucleotide phosphate | cytosol | 1.1.1.100 | EC180050_RS06535 or EC180050_RS23555 | -
3-hydroxyacyl-[acyl-carrier-protein] dehydratase (n-C16:0) | R-3-hydroxypalmitoyl-[acyl-carrier protein] => Water + trans-Hexadec-2-enoyl-[acyl-carrier protein] | cytosol | 4.2.1.59 | - | -
enoyl-[acyl-carrier-protein] reductase (NADH) (n-C16:0) | proton + Nicotinamide adenine dinucleotide - reduced + trans-Hexadec-2-enoyl-[acyl-carrier protein] => Nicotinamide adenine dinucleotide + Palmitoyl-ACP (n-C16:0ACP) | cytosol | 1.3.1.9 | EC180050_RS07710 | -
3-oxoacyl-[acyl-carrier-protein] synthase (n-C18:0) | proton + Malonyl-[acyl-carrier protein] + Palmitoyl-ACP (n-C16:0ACP) => 3-Oxooctadecanoyl-[acyl-carrier protein] + acyl carrier protein + Carbon dioxide | cytosol | 2.3.1.41 | EC180050_RS06545 and EC180050_RS06525 | -
3-oxoacyl-[acyl-carrier-protein] reductase (n-C18:0) | 3-Oxooctadecanoyl-[acyl-carrier protein] + proton + Nicotinamide adenine dinucleotide phosphate - reduced <=> (R)-3-Hydroxyoctadecanoyl-[acyl-carrier protein] + Nicotinamide adenine dinucleotide phosphate | cytosol | 1.1.1.100 | EC180050_RS23555 or EC180050_RS06535 | -
3-hydroxyacyl-[acyl-carrier-protein] dehydratase (n-C18:0) | (R)-3-Hydroxyoctadecanoyl-[acyl-carrier protein] => Water + trans-octadec-2-enoyl-[acyl-carrier protein] | cytosol | 4.2.1.59 | - | -
enoyl-[acyl-carrier-protein] reductase (NADH) (n-C18:0) | proton + Nicotinamide adenine dinucleotide - reduced + trans-octadec-2-enoyl-[acyl-carrier protein] => Nicotinamide adenine dinucleotide + Octadecanoyl-ACP (n-C18:0ACP) | cytosol | 1.3.1.9 | EC180050_RS07710 | -
Palmitoyl Coenzyme A Hydrolase | docosanoylcoa + Water <=> Coenzyme A + Behenic acid + proton | cytosol | - | EC180050_RS02410 or EC180050_RS12610 | -
Palmitoyl Coenzyme A Hydrolase | Water + tetracosanoyl-CoA (n-C24:0CoA) <=> Coenzyme A + proton + lignocerate | cytosol | 3.1.2.2 | EC180050_RS12610 or EC180050_RS02410 | -
RE3237 | Water + nervonyl coenzyme A <=> Coenzyme A + proton + nervonate | cytosol | - | EC180050_RS12610 or EC180050_RS02410 | -
RE3238 | 11-cis-eicosenoyl-CoA + Water <=> Eicosenoic acid + Coenzyme A + proton | cytosol | - | EC180050_RS02410 or EC180050_RS12610 | -
RE3239 | cis-13-docosenoyl-CoA + Water <=> Coenzyme A + docosenoic acid (C22:1) + proton | cytosol | - | EC180050_RS12610 or EC180050_RS02410 | -

Subsystem: Fatty acid synthesis